Peptide metabolism in Streptococcus pneumoniae GA44511
Subsystem of AGORA2 Streptococcus pneumoniae GA44511, a genome-scale metabolic model of Streptococcus pneumoniae GA44511, version 2.01. It holds 18 reactions and 2 genes.

1. Hydrolysis of L-alanyl-L-aspartate (ALAASP1c), EC 3.4.11.23
   L-alanyl-L-aspartate + Water <-> L-alanine + L-aspartate  (cytosol)
   Genes: SPAR86_RS08660 or SPAR86_RS04415
   MetaNetX MNXR63966

2. Hydrolysis of L-alanyl-L-glutamine (ALAGLN1c), EC 3.4.11.23
   L-alanyl-L-glutamine + Water <-> L-alanine + L-glutamine  (cytosol)
   Genes: SPAR86_RS08660 or SPAR86_RS04415
   MetaNetX MNXR63967

3. Hydrolysis of L-alanyl-L-glutamate (ALAGLU1c), EC 3.4.11.23
   L-alanyl-L-glutamate + Water <-> L-alanine + L-glutamate  (cytosol)
   Genes: SPAR86_RS08660 or SPAR86_RS04415
   MetaNetX MNXR46338

4. Hydrolysis of L-alanylglycine (ALAGLY1c), EC 3.4.11.23
   L-alanylglycine + Water <-> L-alanine + Glycine  (cytosol)
   Genes: SPAR86_RS08660 or SPAR86_RS04415
   MetaNetX MNXR63968

5. Hydrolysis of L-alanyl-L-histidine (ALAHIS1c), EC 3.4.11.23
   L-alanyl-L-histidine + Water <-> L-alanine + L-histidine  (cytosol)
   Genes: SPAR86_RS08660 or SPAR86_RS04415
   MetaNetX MNXR63969

6. Hydrolysis of L-alanyl-L-leucine (ALALEU1c), EC 3.4.11.23
   L-alanyl-L-leucine + Water <-> L-alanine + L-leucine  (cytosol)
   Genes: SPAR86_RS08660 or SPAR86_RS04415
   MetaNetX MNXR14387

7. Hydrolysis of L-alanyl-L-threonine (ALATHR1c), EC 3.4.11.23
   L-alanyl-L-threonine + Water <-> L-alanine + L-threonine  (cytosol)
   Genes: SPAR86_RS08660 or SPAR86_RS04415
   MetaNetX MNXR80879

8. Hydrolysis of L-methionyl-L-alanine (METALA1c), EC 3.4.11.23
   Water + L-methionyl-L-alanine <-> L-alanine + L-methionine  (cytosol)
   Genes: SPAR86_RS08660 or SPAR86_RS04415
   MetaNetX MNXR80876

9. Hydrolysis of Glycyl-L-methionine (GLYMET1c), EC 3.4.11.23
   Glycyl-L-methionine + Water <-> Glycine + L-methionine  (cytosol)
   Genes: SPAR86_RS08660 or SPAR86_RS04415
   MetaNetX MNXR63965

10. Hydrolysis of Glycyl-L-asparagine (GLYASN1c), EC 3.4.11.23
   Glycyl-L-asparagine + Water <-> L-asparagine + Glycine  (cytosol)
   Genes: SPAR86_RS08660 or SPAR86_RS04415
   MetaNetX MNXR63971

11. Hydrolysis of Glycyl-L-aspartate (GLYASP1c), EC 3.4.11.23
   Glycyl-L-aspartate + Water <-> L-aspartate + Glycine  (cytosol)
   Genes: SPAR86_RS08660 or SPAR86_RS04415
   MetaNetX MNXR63975

12. Hydrolysis of Glycyl-L-glutamine (GLYGLN1c), EC 3.4.11.23
   Glycyl-L-glutamine + Water <-> L-glutamine + Glycine  (cytosol)
   Genes: SPAR86_RS08660 or SPAR86_RS04415
   MetaNetX MNXR63972

13. Hydrolysis of Glycyl-L-glutamate (GLYGLU1c), EC 3.4.11.23
   Glycyl-L-glutamate + Water <-> L-glutamate + Glycine  (cytosol)
   Genes: SPAR86_RS08660 or SPAR86_RS04415
   MetaNetX MNXR63973

14. Hydrolysis of Glycylleucine (GLYLEUHYDROc), EC 3.4.11.2
   Glycylleucine + Water <-> Glycine + L-leucine  (cytosol)
   Genes: SPAR86_RS08660 or SPAR86_RS04415
   MetaNetX MNXR100349

15. Hydrolysis of Glycylphenylalanine (GLYPHEHYc), EC 3.4.11.2
   Glycylphenylalanine + Water <-> Glycine + L-phenylalanine  (cytosol)
   Genes: SPAR86_RS08660 or SPAR86_RS04415
   MetaNetX MNXR100357

16. Hydrolysis of Prolylglycine (GLYPROPRO1c), EC 3.4.13.18
   Glycylproline + Water <-> Glycine + L-proline  (cytosol)
   Genes: SPAR86_RS08660 or SPAR86_RS04415
   MetaNetX MNXR100360

17. Hydrolysis of Glycyl-L-tyrosine (GLYTYR1c), EC 3.4.11.23
   Glycyl-L-tyrosine + Water <-> Glycine + L-tyrosine  (cytosol)
   Genes: SPAR86_RS08660 or SPAR86_RS04415
   MetaNetX MNXR29607

18. Gly-Cys aminopeptidase (AMPTASEGC)
   Gly-Cys + Water -> L-cysteine + Glycine  (cytosol)
   Genes: SPAR86_RS08660 or SPAR86_RS04415
   MetaNetX MNXR29604

Genes: SPAR86_RS08660, SPAR86_RS04415